Glycolysis / Gluconeogenesis in an organism or community that the file does not name
Subsystem of Model Exported from COBRA Toolbox (duartetorreserick/Genome-scale_metabolic_reconstruction), a genome-scale metabolic model of an organism or community that the file does not name. It holds 8 reactions and 27 genes.
The model file names no subsystems; reactions are grouped by the subsystem or pathway that their identifiers have in BiGG, VMH, KEGG or MetaCyc, so a group may be only a fragment of its pathway.

reaction | equation | compartment | EC | gene rule | PMID
GLUCOSE-6-PHOSPHATE-1-EPIMERASE-RXN: alpha-D-Glucose 6-phosphate ketol-isomerase | alpha-D-glucose 6-phosphate ⇌ beta-D-glucose 6-phosphate | cytosol | 5.1.3.15 | G_PHVUL.010G163100 or G_PHVUL.003G143300 or G_PHVUL.009G238300 or G_PHVUL.004G005300 or G_PHVUL.006G109800 or G_PHVUL.002G295500 or G_PHVUL.002G031900 or G_PHVUL.002G162300 | -
_1.2.1.13-RXN: 1.2.1.13-RXN | H+ + NADPH + 3-phospho-D-glyceroyl-phosphate → phosphate + NADP+ + D-glyceraldehyde 3-phosphate | cytosol | 1.2.1.13 | G_PHVUL.009G006600 or G_PHVUL.001G098100 | -
_1.2.1.9-RXN: 1.2.1.9-RXN | H2O + NADP+ + D-glyceraldehyde 3-phosphate → 2 H+ + NADPH + 3-phospho-D-glycerate | cytosol | 1.2.1.9 | G_PHVUL.003G157200 or G_PHVUL.001G045700 | -
_3PGAREARR-RXN: 3PGAREARR-RXN | 2-phospho-D-glycerate ⇌ 3-phospho-D-glycerate | cytosol | 5.4.2.12 | G_PHVUL.008G021600 or G_PHVUL.008G077900 | -
_2PGADEHYDRAT-RXN: 2PGADEHYDRAT-RXN | 2-phospho-D-glycerate ⇌ H2O + phosphoenolpyruvate | cytosol | 4.2.1.11 | G_PHVUL.009G191100 or G_PHVUL.008G283801 or G_PHVUL.004G127500 or G_PHVUL.001G186100 | -
_4.1.1.32-RXN: 4.1.1.32-RXN | GTP + oxaloacetate ⇌ CO2 + GDP + phosphoenolpyruvate | cytosol | 4.1.1.32 | G_PHVUL.003G285900 or G_PHVUL.002G139200 or G_PHVUL.002G317100 | -
RXN-12583: pyruvate:thiamin diphosphate acetaldehydetransferase | H+ + pyruvate + thiamine diphosphate → CO2 + 2-(alpha-hydroxyethyl)thiamine diphosphate | cytosol | - | G_PHVUL.010G119600 or G_PHVUL.003G056300 or G_PHVUL.009G257800 or G_PHVUL.008G000800 or G_PHVUL.006G165600 or G_PHVUL.002G077600 | -
RXN-12508: 2-(alpha-hydroxyethyl)-TPP:[dihydrolipoyllysine-residue acetyltransferase]-lipoyllysine acetyltransferase | 2-(alpha-hydroxyethyl)thiamine diphosphate + a [pyruvate dehydrogenase E2 protein] N6-lipoyl-L-lysine → thiamine diphosphate + a [pyruvate dehydrogenase E2 protein] N6-S-acetyldihydrolipoyl-L-lysine | cytosol | - | G_PHVUL.010G119600 or G_PHVUL.003G056300 or G_PHVUL.009G257800 or G_PHVUL.008G000800 or G_PHVUL.006G165600 or G_PHVUL.002G077600 | -

Genes: G_PHVUL.003G157200, G_PHVUL.001G045700, G_PHVUL.010G119600, G_PHVUL.003G056300, G_PHVUL.009G257800, G_PHVUL.008G000800, G_PHVUL.006G165600, G_PHVUL.002G077600, G_PHVUL.010G163100, G_PHVUL.003G143300, G_PHVUL.009G238300, G_PHVUL.004G005300, G_PHVUL.006G109800, G_PHVUL.002G295500, G_PHVUL.002G031900, G_PHVUL.002G162300, G_PHVUL.009G006600, G_PHVUL.001G098100, G_PHVUL.008G021600, G_PHVUL.008G077900, G_PHVUL.009G191100, G_PHVUL.008G283801, G_PHVUL.004G127500, G_PHVUL.001G186100, G_PHVUL.003G285900, G_PHVUL.002G139200, G_PHVUL.002G317100